One subsystem of LF_bin_3_pep (JianfengLiu1/Biohydrogen_GEMs_iMeta), a genome-scale metabolic model of an organism or community that the file does not name: 6 reactions and 5 genes.
The model file names no subsystems; reactions are grouped by the subsystem or pathway that their identifiers have in BiGG, VMH, KEGG or MetaCyc, so a group may be only a fragment of its pathway.

- L-Aspartate + ATP ⇌ 4-Phospho-L-aspartate + ADP in the cytosol. Aspartate kinase (EC 2.7.2.4), encoded by LF_bin_3_GM000071. Rhea 23776, 23777; KEGG R00480; MetaNetX MNXR96085.
- L-Aspartate 4-semialdehyde + Nicotinamide adenine dinucleotide phosphate + Phosphate ⇌ 4-Phospho-L-aspartate + H+ + Nicotinamide adenine dinucleotide phosphate - reduced in the cytosol. Aspartate-semialdehyde dehydrogenase (EC 1.2.1.11), encoded by LF_bin_3_GM001305. Rhea 24284, 24285; KEGG R02291; MetaNetX MNXR96039.
- L-Homoserine + Nicotinamide adenine dinucleotide phosphate ⇌ L-Aspartate 4-semialdehyde + H+ + Nicotinamide adenine dinucleotide phosphate - reduced in the cytosol. Homoserine dehydrogenase (NADPH) (EC 1.1.1.3), encoded by LF_bin_3_GM000737. Rhea 15761, 15762; KEGG R01775; MetaNetX MNXR100734.
- ATP + L-Homoserine → ADP + H+ + O-Phospho-L-homoserine in the cytosol. Homoserine kinase (EC 2.7.1.39), no gene assigned. Rhea 13985, 13986; KEGG R01771; MetaNetX MNXR100737.
- H2O + O-Phospho-L-homoserine → Phosphate + L-Threonine in the cytosol. Threonine synthase (EC 4.2.3.1), encoded by LF_bin_3_GM000589. Rhea 10840, 10841; KEGG R01466; MetaNetX MNXR104846.
- L-Threonine → Acetaldehyde + Glycine in the cytosol. Threonine aldolase (EC 4.1.2.48, 4.1.2.5), encoded by LF_bin_3_GM000939. Rhea 19625, 19626; KEGG R00751; MetaNetX MNXR104833.

Subsystem: Threonine and Lysine Metabolism